One subsystem of Path2Models BMID000000142728, a genome-scale metabolic model of Mycobacterium chubuense (strain NBB4): 21 reactions and 68 genes.
The model assigns no subsystems; reactions are grouped by the KEGG pathway of their KEGG reaction, so a group may be only a fragment of its pathway. Arrows are two-way because the pipeline did not curate directions.

reaction | equation | compartment | EC | gene rule | PMID
Acetyl-CoA:acetyl-CoA C-acetyltransferase | CoA + acetoacetyl-CoA(4-) <-> 2 acetyl-CoA(4-) | intracellular | 2.3.1.16, 2.3.1.9 | Mycch_0230 or Mycch_0288 or Mycch_1720 or Mycch_1732 or Mycch_2813 or Mycch_3585 or Mycch_3750 or Mycch_4090 or Mycch_4261 or Mycch_4324 or Mycch_4433 or Mycch_4583 or Mycch_4639 or Mycch_4652 or Mycch_5171 or Mycch_5590 or Mycch_5919 | -
3-Oxopropanoate:NAD+ oxidoreductase (decarboxylating, CoA-acetylating) | CoA + 3-oxopropanoate + NAD(+) <-> NADH(2-) + CO(2) + acetyl-CoA(4-) | intracellular | 1.2.1.-, 1.2.1.18, 1.2.1.27 | Mycch_0988 or Mycch_1686 or Mycch_3470 | -
3-Oxopropanoate:NADP+ oxidoreductase (decarboxylating, CoA-acetylating) | CO(2) + acetyl-CoA(4-) + NADPH <-> CoA + 3-oxopropanoate + NADP(+) | intracellular | 1.2.1.-, 1.2.1.18 | Mycch_0988 or Mycch_1686 or Mycch_3470 | -
beta-alanine:2-oxoglutarate aminotransferase | 3-oxopropanoate + L-glutamate <-> beta-alanine zwitterion + 2-oxoglutarate | intracellular | 2.6.1.19, 2.6.1.55 | Mycch_1685 or Mycch_5112 or Mycch_0034 or Mycch_2310 | -
L-Alanine:3-oxopropanoate aminotransferase | 3-oxopropanoate + L-alanine zwitterion <-> beta-alanine zwitterion + pyruvate | intracellular | 2.6.1.18 | Mycch_0034 or Mycch_1685 or Mycch_2310 or Mycch_5112 | -
3-oxopropanoate:NADP+ oxidoreductase (CoA-malonylating) | H(+) + malonyl-CoA(5-) + NADPH <-> CoA + 3-oxopropanoate + NADP(+) | intracellular | 1.2.1.-, 1.2.1.18, 1.2.1.75 | Mycch_0988 or Mycch_1686 or Mycch_3470 | -
Acetyl-CoA:carbon-dioxide ligase (ADP-forming) | H(+) + malonyl-CoA(5-) + ADP + phosphate <-> acetyl-CoA(4-) + ATP + bicarbonate | intracellular | 6.4.1.2 | Mycch_4378 or Mycch_1265 or Mycch_3533 | -
Propanoyl-CoA:carbon-dioxide ligase (ADP-forming) | H(+) + (S)-methylmalonyl-CoA(5-) + ADP + phosphate <-> ATP + bicarbonate + propionyl-CoA(4-) | intracellular | 6.4.1.3 | Mycch_1289 or Mycch_4244 | -
(S)-Methylmalonate semialdehyde:NAD+ oxidoreductase (CoA-propanoylating) | CoA + NAD(+) + (S)-methylmalonate semialdehyde <-> NADH(2-) + CO(2) + propionyl-CoA(4-) | intracellular | 1.2.1.27 | Mycch_0988 or Mycch_1686 or Mycch_3470 | -
3-Oxopropanoate:NAD+ oxidoreductase (decarboxylating, CoA-acetylating) | H(+) + NADH(2-) + (R)-methylmalonyl-CoA(5-) <-> CoA + NAD(+) + (S)-methylmalonate semialdehyde | intracellular | 1.2.1.18 | Mycch_0988 or Mycch_1686 or Mycch_3470 | -
2-Hydroxybutyrate:NAD+ oxidoreductase | H(+) + NADH(2-) + 2-oxobutanoate <-> 2-hydroxybutyrate + NAD(+) | intracellular | 1.1.1.27 | Mycch_0341 | -
propanoyl-CoA:phosphate propanoyltransferase | CoA + propanoyl phosphate <-> propionyl-CoA(4-) + phosphate | intracellular | 2.3.1.8, 2.3.1.n10 | Mycch_0472 | -
Propionyladenylate:CoA propionyltransferase | H(+) + AMP + propionyl-CoA(4-) <-> CoA + propanoyl-AMP(1-) | intracellular | 6.2.1.1, 6.2.1.17 | Mycch_4163 or Mycch_5928 or Mycch_1012 or Mycch_4782 | -
ATP:propanoate adenylyltransferase | H(+) + ATP + propionate <-> diphosphate(3-) + propanoyl-AMP(1-) | intracellular | 2.8.3.1, 6.2.1.1, 6.2.1.17 | Mycch_4163 or Mycch_5928 or Mycch_1012 or Mycch_4782 | -
3-Hydroxypropionyl-CoA hydro-lyase | H2O + acryloyl-CoA(4-) <-> 3-hydroxypropanoyl-CoA(4-) | intracellular | 4.2.1.116, 4.2.1.17 | Mycch_0561 or Mycch_0869 or Mycch_0909 or Mycch_0911 or Mycch_1612 or Mycch_1734 or Mycch_1808 or Mycch_2053 or Mycch_2459 or Mycch_3526 or Mycch_3990 or Mycch_4093 or Mycch_4094 or Mycch_4246 or Mycch_4377 or Mycch_4432 or Mycch_4550 or Mycch_4577 or Mycch_4644 or Mycch_4962 or Mycch_5255 or Mycch_5592 or Mycch_5918 | -
propane-1,2-diol hydro-lyase | H2O + propanal <-> propane-1,2-diol | intracellular | 4.2.1.28 | Mycch_4885 or Mycch_4886 | -
ATP:propanoate phosphotransferase | ATP + propionate <-> propanoyl phosphate + ADP | intracellular | 2.7.2.1, 2.7.2.15 | Mycch_0473 | -
Succinate:CoA ligase (ADP-forming) | ADP + phosphate + succinyl-CoA(5-) <-> CoA + succinate(2-) + ATP | intracellular | 6.2.1.4, 6.2.1.5 | Mycch_4264 or Mycch_4265 | -
Succinate:CoA ligase (GDP-forming) | H(+) + CoA + succinate(2-) + GTP <-> GDP(2-) + phosphate + succinyl-CoA(5-) | intracellular | 6.2.1.4 | Mycch_4264 or Mycch_4265 | -
(R)-Methylmalonyl-CoA CoA-carbonylmutase | succinyl-CoA(5-) <-> (R)-methylmalonyl-CoA(5-) | intracellular | 5.4.99.2 | Mycch_2479 or Mycch_2480 or Mycch_3704 or Mycch_3705 | -
Methylmalonyl-CoA epimerase | (R)-methylmalonyl-CoA(5-) <-> (S)-methylmalonyl-CoA(5-) | intracellular | 5.1.99.1 | Mycch_3751 | -

Genes: Mycch_4264, Mycch_4265, Mycch_0230, Mycch_0288, Mycch_1720, Mycch_1732, Mycch_2813, Mycch_3585, Mycch_3750, Mycch_4090, Mycch_4261, Mycch_4324, Mycch_4433, Mycch_4583, Mycch_4639, Mycch_4652, Mycch_5171, Mycch_5590, Mycch_5919, Mycch_2479, Mycch_2480, Mycch_3704, Mycch_3705, Mycch_3751, Mycch_1289, Mycch_4244, Mycch_0988, Mycch_1686, Mycch_3470, Mycch_0561, Mycch_0869, Mycch_0909, Mycch_0911, Mycch_1612, Mycch_1734, Mycch_1808, Mycch_2053, Mycch_2459, Mycch_3526, Mycch_3990, Mycch_4093, Mycch_4094, Mycch_4246, Mycch_4377, Mycch_4432, Mycch_4550, Mycch_4577, Mycch_4644, Mycch_4962, Mycch_5255, Mycch_5592, Mycch_5918, Mycch_1685, Mycch_5112, Mycch_0034, Mycch_2310, Mycch_4885, Mycch_4886, Mycch_4378, Mycch_1265, Mycch_3533, Mycch_0472, Mycch_4163, Mycch_5928, Mycch_1012, Mycch_4782, Mycch_0473, Mycch_0341

Subsystem: Propanoate metabolism